Sphingolipid metabolism in Enterococcus faecium
Subsystem of 1352.8996 (emmamglass/PATHGENN), a genome-scale metabolic model of Enterococcus faecium. It holds 3 reactions and 9 genes.
The model file names no subsystems; reactions are grouped by the subsystem or pathway that their identifiers have in BiGG, VMH, KEGG or MetaCyc, so a group may be only a fragment of its pathway.
Gene identifiers with a prefix, such as ecas:ECBG_00456, appear to be sequence matches in KEGG and can belong to other species.

reaction | equation | compartment | EC | gene rule | PMID
Digalactosylceramide galactohydrolase | Digalactosylceramide + H2O <=> beta D-Galactose + Cerebroside | cytosol | 3.2.1.22 | ecas:ECBG_00456 or efc:EFAU004_01585 or ega:AL523_15930 | -
Sulfatide sulfohydrolase | Sulfatide + H2O <=> Sulfate + H+ + Cerebroside | cytosol | 3.1.6.1, 3.1.6.8 | vir:X953_15095 | -
R06099 | LacCer + H2O <=> Glucocerebroside + alpha-D-Galactose | cytosol | 3.2.1.23 | pmw:B2K_29645 or efc:EFAU004_01583 or fmg:HYN48_03960 or efau:EFAU085_01667 or efu:HMPREF0351_12989 | -

Genes: ecas:ECBG_00456, efc:EFAU004_01585, ega:AL523_15930, pmw:B2K_29645, efc:EFAU004_01583, fmg:HYN48_03960, efau:EFAU085_01667, efu:HMPREF0351_12989, vir:X953_15095